One subsystem of filtered-Reactions.tbl (DriesClose/Validation-PaRMMoSaHN), a genome-scale metabolic model of an organism or community that the file does not name: 4 reactions and 1 gene.

- Maltose + Amylotriose <-> D-Glucose + Maltotetraose in the cytosol. Amylomaltase (maltotriose) (EC 2.4.1.25, 2.4.1.3), encoded by KDHFCO_03925.
- Maltose + Maltotetraose <-> D-Glucose + Maltopentaose in the cytosol. Amylomaltase (maltotetraose) (EC 2.4.1.25, 2.4.1.3), encoded by KDHFCO_03925.
- Maltose + Maltopentaose <-> D-Glucose + Maltohexaose in the cytosol. Amylomaltase (maltopentaose) (EC 2.4.1.25, 2.4.1.3), encoded by KDHFCO_03925.
- Maltose + Maltohexaose <-> D-Glucose + Maltoheptaose in the cytosol. Amylomaltase (maltohexaose) (EC 2.4.1.25, 2.4.1.3), encoded by KDHFCO_03925.

Subsystem: starch degradation II